2702.328 (emmamglass/bacterialvaginosis_interactions): genome-scale metabolic model of Gardnerella vaginalis
File 2702.328.sbml in the GitHub repository emmamglass/bacterialvaginosis_interactions.

The model has 784 reactions, 864 metabolites and 426 genes. Metabolites by compartment: cytosol 794, extracellular 70.
The model file names no subsystems; reactions are grouped by the subsystem or pathway that their identifiers have in BiGG, VMH, KEGG or MetaCyc, so a group may be only a fragment of its pathway.

Subsystems (reactions, genes):
- Reactions with no subsystem: 89, 50
- Exchange and demand reactions: 71, 0
- Transport: 64, 0
- Purine metabolism: 60, 55
- Pyrimidine metabolism: 34, 34
- Fatty acid biosynthesis: 33, 6
- Metabolism of xenobiotics by cytochrome P450: 20, 2
- Glycolysis / Gluconeogenesis: 18, 30
- Pentose phosphate pathway: 16, 23
- Cysteine and methionine metabolism: 15, 17
- One carbon pool by folate: 14, 9
- Arginine and proline metabolism: 14, 12
- Phenylalanine, tyrosine and tryptophan biosynthesis: 14, 13
- Starch and sucrose metabolism: 13, 18
- Amino sugar and nucleotide sugar metabolism: 13, 14
- Nicotinate and nicotinamide metabolism: 12, 13
- Glycine, serine and threonine metabolism: 12, 12
- Biosynthesis of unsaturated fatty acids: 11, 2
- Alanine, aspartate and glutamate metabolism: 9, 13
- Porphyrin and chlorophyll metabolism: 9, 10
- Pantothenate and CoA biosynthesis: 9, 6
- Terpenoid backbone biosynthesis: 9, 6
- Thiamine metabolism: 8, 7
- Fructose and mannose metabolism: 8, 8
- Peptidoglycan biosynthesis: 8, 6
- Pentose and glucuronate interconversions: 8, 8
- Folate biosynthesis: 8, 5
- Galactose metabolism: 7, 18
- Glycerophospholipid metabolism: 7, 6
- Ubiquinone and other terpenoid-quinone biosynthesis: 7, 4
- Streptomycin biosynthesis: 6, 11
- Glycerolipid metabolism: 6, 8
- Phenylalanine metabolism: 6, 10
- Sphingolipid metabolism: 6, 7
- Drug metabolism - other enzymes: 6, 5
- Propanoate metabolism: 5, 6
- Tyrosine metabolism: 5, 5
- Pyruvate metabolism: 4, 4
- Primary bile acid biosynthesis: 4, 1
- Selenocompound metabolism: 4, 12
- Aminobenzoate degradation: 4, 4
- Riboflavin metabolism: 4, 3
- Valine, leucine and isoleucine degradation: 4, 3
- Drug metabolism - cytochrome P450: 4, 2
- Nitrogen metabolism: 3, 5
- Citrate cycle (TCA cycle): 3, 3
- Lysine biosynthesis: 3, 5
- D-Glutamine and D-glutamate metabolism: 3, 4
- Valine, leucine and isoleucine biosynthesis: 3, 3
- Taurine and hypotaurine metabolism: 3, 2
- Carbon fixation in photosynthetic organisms: 3, 4
- Vitamin B6 metabolism: 3, 2
- Glyoxylate and dicarboxylate metabolism: 3, 4
- Fatty acid elongation: 2, 2
- molybdenum cofactor biosynthesis: 2, 4
- Biotin metabolism: 2, 2
- D-Alanine metabolism: 2, 5
- Cyanoamino acid metabolism: 2, 2
- Chloroalkane and chloroalkene degradation: 2, 3
- Tryptophan metabolism: 2, 3
- Fatty Acid Degradation: 2, 3
- Butanoate metabolism: 2, 2
- Aminoacyl-tRNA biosynthesis: 2, 4
- Naphthalene degradation: 2, 2
- Inositol phosphate metabolism: 2, 1
- Methane metabolism: 2, 2
- Glutathione metabolism: 2, 1
- archaetidylserine and archaetidylethanolamine biosynthesis: 2, 0
- pyoverdine I biosynthesis: 2, 0
- Carotenoid biosynthesis: 2, 0
- hypotaurine degradation: 2, 0
- fructoselysine and psicoselysine degradation: 2, 0
- Synthesis and degradation of ketone bodies: 1, 1
- Glycosphingolipid biosynthesis - ganglio series: 1, 4
- Steroid hormone biosynthesis: 1, 1
- lactose degradation II: 1, 4
- base-degraded thiamine salvage: 1, 1
- Phenylpropanoid biosynthesis: 1, 2
- Biosynthesis of ansamycins: 1, 2
- Styrene degradation: 1, 2
- Limonene and pinene degradation: 1, 1
- Caprolactam degradation: 1, 1
- Chlorocyclohexane and chlorobenzene degradation: 1, 1
- glycerol degradation V: 1, 1
- cyanate degradation: 1, 1
- S-methyl-5'-thioadenosine degradation III: 1, 1
- superpathway of seleno-compound metabolism: 1, 2
- Histidine metabolism: 1, 1
- Ascorbate and aldarate metabolism: 1, 1
- ribose phosphorylation: 1, 1
- Butirosin and neomycin biosynthesis: 1, 1
- Retinol metabolism: 1, 1
- phenazine-1-carboxylate biosynthesis: 1, 1
- enterobacterial common antigen biosynthesis: 1, 1
- Sulfur metabolism: 1, 1
- cellulose degradation I (cellulosome): 1, 0
- L-methionine biosynthesis IV (archaea): 1, 0
- assimilatory sulfate reduction II: 1, 0
- superpathway of ergosterol biosynthesis I: 1, 0
- poly(ribitol phosphate) wall teichoic acid biosynthesis I (B. subtilis): 1, 0
- indole-3-acetate degradation: 1, 0
- hydrogen production I: 1, 0
- iron reduction and absorption: 1, 0

Biomass reaction Biomass Reaction: 0.4 Protein biosynthesis + 0.15 RNA transcription + 0.05 DNA replication + 0.05 Lipid + 0.2 Cell Wall polymer + 0.2 Cofactor Pool + 20 H2O + 20 ATP => Biomass + 20 ADP + 20 Phosphate